# De Novo Triacylglycerol Biosynthesis TG(16:0/24:1(15Z)/24:1(15Z)) (SMP0017937, PW018812)

Organism: Homo sapiens
Category: Metabolic

## Description
A triglyceride (TG, triacylglycerol, TAG, or triacylglyceride) is an ester derived from glycerol and three fatty acids. Triglycerides are the main constituents of body fat in humans and other animals, as well as vegetable fat. They are also present in the blood to enable the bidirectional transference of adipose fat and blood glucose from the liver, and are a major component of human skin oils. (Wikipedia) De novo biosynthesis of triglycerides is also known as the phosphatidic acid pathway, and it is mainly associated with the liver and adipose tissue. All membrane-localized enzymes are coloured dark green in the image. First, dihydroxyacetone phosphate (or glycerone phosphate) from glycolysis is used by the cytosolic enzyme glycerol-3-phosphate dehydrogenase [NAD(+)] to synthesize sn-glycerol 3-phosphate. Second, the mitochondrial outer membrane enzyme glycerol-3-phosphate acyltransferase esterifies an acyl-group to the sn-1 position of sn-glycerol 3-phosphate to form 1-acyl-sn-glycerol 3-phosphate (lysophosphatidic acid or LPA). The next three steps are localized to the endoplasmic reticulum membrane. The enzyme 1-acyl-sn-glycerol-3-phosphate acyltransferase converts LPA into phosphatidic acid (1,2-diacyl-sn-glycerol 3-phosphate) by esterifying an acyl-group to the sn-2 position of the glycerol backbone. Next, magnesium-dependent phosphatidate phosphatase catalyzes the conversion of phosphatidic acid into diacylglycerol. Last, the enzyme diacylglycerol O-acyltransferase synthesizes triacylglycerol from diacylglycerol and a fatty acyl-CoA.

## Reactions and transport
1. NADH + Dihydroxyacetone phosphate + Hydrogen Ion => NAD + Glycerol 3-phosphate; catalysed by Glycerol-3-phosphate dehydrogenase [NAD(+)], cytoplasmic (GPD1)
2. Palmityl-CoA + Glycerol 3-phosphate => Coenzyme A + LPA(16:0/0:0); catalysed by Glycerol-3-phosphate acyltransferase 1, mitochondrial (GPAM)
3. Nervonoyl-CoA + LPA(16:0/0:0) => Coenzyme A + PA(16:0/24:1(15Z)); catalysed by 1-acyl-sn-glycerol-3-phosphate acyltransferase alpha (AGPAT1)
4. Water + PA(16:0/24:1(15Z)) => DG(16:0/24:1(15Z)/0:0) + Phosphate; catalysed by Phosphatidate phosphatase LPIN1 (LPIN1)
5. Nervonoyl-CoA + DG(16:0/24:1(15Z)/0:0) => Coenzyme A + TG(16:0/24:1(15Z)/24:1(15Z)); catalysed by Diacylglycerol O-acyltransferase 1 (DGAT1)

## Linked pathways
Glycolysis via Dihydroxyacetone phosphate

## Proteins
Glycerol-3-phosphate acyltransferase 1, mitochondrial (GPAM, Q9HCL2); Glycerol-3-phosphate dehydrogenase [NAD(+)], cytoplasmic (GPD1, P21695); 1-acyl-sn-glycerol-3-phosphate acyltransferase alpha (AGPAT1, Q99943); Diacylglycerol O-acyltransferase 1 (DGAT1, O75907); Phosphatidate phosphatase LPIN1 (LPIN1, Q14693)

## Metabolites
Coenzyme A; DG(16:0/24:1(15Z)/0:0); Dihydroxyacetone phosphate; Glycerol 3-phosphate; Hydrogen Ion; LPA(16:0/0:0); NAD; NADH; Nervonoyl-CoA; PA(16:0/24:1(15Z)); Palmityl-CoA; Phosphate; TG(16:0/24:1(15Z)/24:1(15Z)); Water

## References
PMID 18238778, PMID 21873652, PMID 16214399, PMID 8944226, PMID 24549054, PMID 7772607, PMID 14702039, PMID 17974005